SGB_010 (petemeng/metagenomics-best-practices): lactate biosynthesis (archaea)
Organism: an organism or community that the file does not name
6 reactions and 3 genes.

1. L-Fuculose-1-phosphate lactaldehyde-lyase (rxn01620_c0), EC 4.1.2.17
   L-Fuculose1-phosphate ⇌ Glycerone-phosphate + L-Lactaldehyde  (cytosol)
   Genes: SGB_010__k141_30990_19

2. (S)-lactaldehyde:NAD+ oxidoreductase (rxn01053_c0), EC 1.2.1.22
   H2O + NAD + L-Lactaldehyde → 2 H+ + NADH + L-Lactate  (cytosol)
   Genes: SGB_010__k141_30990_10

3. RXN-8075 (rxn24594_c0)
   Glyceraldehyde3-phosphate → Phosphate + enolaldehyde  (cytosol)
   Genes: SGB_010__k141_55803_69

4. RXN-10054 (rxn20828_c0)
   enolaldehyde → 2-Oxopropanal  (cytosol)

5. Pyruvaldehyde:NAD+ oxidoreductase (rxn00149_c0), EC 1.2.1.22
   H2O + NAD + 2-Oxopropanal → 2 H+ + Pyruvate + NADH  (cytosol)
   Genes: SGB_010__k141_30990_10

6. methylglyoxal reductase (F420-dependent) (rxn20835_c0), EC 1.1.98.5
   2-Oxopropanal + Reduced coenzyme F420 → L-Lactaldehyde + Coenzyme F420  (cytosol)